# C5-Branched dibasic acid metabolism - Streptomyces sp. VN1
KEGG pathway strv00660
Organism: Streptomyces sp. VN1 (Prokaryotes > Bacteria > Actinomycetota > Streptomyces)
Derived from the reference map by orthology, which does not show that the pathway is active here.
Only part of this genome's gene assignments is listed here.
Class: Metabolism > Carbohydrate metabolism

Reactions
- (R)-2-Methylmalate <=> 2-Methylmaleate. (R)-2-Methylmalate <=> 2-Methylmaleate + H2O (R03896, EC 4.2.1.35). Catalysed by 3-isopropylmalate/(R)-2-methylmalate dehydratase large subunit: leuC (EZV63_25965); 3-isopropylmalate/(R)-2-methylmalate dehydratase small subunit: leuD (EZV63_25970).
- 2-Methylmaleate <=> D-erythro-3-Methylmalate. 2-Methylmaleate + H2O <=> D-erythro-3-Methylmalate (R03898, EC 4.2.1.35). Catalysed by 3-isopropylmalate/(R)-2-methylmalate dehydratase large subunit: leuC; 3-isopropylmalate/(R)-2-methylmalate dehydratase small subunit: leuD.
- Pyruvate => (S)-2-Acetolactate. (S)-2-Acetolactate + CO2 <=> 2 Pyruvate (R00226, EC 2.2.1.6). Catalysed by acetolactate synthase I/III small subunit: ilvN (EZV63_25765).
- Itaconate <=> Itaconyl-CoA. ATP + Itaconate + CoA <=> ADP + Orthophosphate + Itaconyl-CoA (R02404, EC 6.2.1.5). Catalysed by succinyl-CoA synthetase alpha subunit: sucD (EZV63_22385).
